One subsystem of EMBL GEMs Bradyrhizobium elkanii WSM2783, a genome-scale metabolic model of Bradyrhizobium elkanii WSM2783: 4 reactions and 4 genes.
The model file names no subsystems; reactions are grouped by the subsystem or pathway that their identifiers have in BiGG, VMH, KEGG or MetaCyc, so a group may be only a fragment of its pathway.

reaction | equation | compartment | EC | gene rule | PMID
FMNH2 dependent monooxygenase | Reduced FMN + O2 + Taurine => Aminoacetaldehyde + FMN + H+ + H2O + Sulfite | cytosol | - | WP_028165367.1 | -
Aminoacetaldehyde oxidation | Aminoacetaldehyde + H2O + NAD+ => Glycine + 2 H+ + NADH | cytosol | - | WP_028167545.1 | -
Sulfite reductase (NADPH2) | 5 H+ + 3 NADPH + Sulfite => 3 H2O + Hydrogen sulfide + 3 NADP+ | cytosol | 1.8.1.2 | WP_028165076.1 and WP_028165286.1 | -
Thiosulfate Reductase | 2 Reduced glutathione + Thiosulfate <=> Oxidized glutathione + Hydrogen sulfide + Sulfite | cytosol | 2.8.1.3 | - | -

Subsystem: Sulfur metabolism